Cardiolipin Biosynthesis CL(20:3(11Z,14Z,17Z)/16:0/22:6(4Z,7Z,10Z,13Z,16Z,19Z)/14:0) (SMP0312569)

Organism: Mus musculus
Category: Metabolite Pathway / Metabolic

Description:
Cardiolipin (CL) is an important component of the inner mitochondrial membrane where it constitutes about 20% of the total lipid composition. It is essential for the optimal function of numerous enzymes that are involved in mitochondrial energy metabolism (Wikipedia). Cardiolipin biosynthesis occurs mainly in the mitochondria, but there also exists an alternative synthesis route for CDP-diacylglycerol that takes place in the endoplasmic reticulum. This second route may supplement this pathway. All membrane-localized enzymes are coloured dark green in the image. First, dihydroxyacetone phosphate (or glycerone phosphate) from glycolysis is used by the cytosolic enzyme glycerol-3-phosphate dehydrogenase [NAD(+)] to synthesize sn-glycerol 3-phosphate. Second, the mitochondrial outer membrane enzyme glycerol-3-phosphate acyltransferase esterifies an acyl-group to the sn-1 position of sn-glycerol 3-phosphate to form 1-acyl-sn-glycerol 3-phosphate (lysophosphatidic acid or LPA). Third, the enzyme 1-acyl-sn-glycerol-3-phosphate acyltransferase converts LPA into phosphatidic acid (PA or 1,2-diacyl-sn-glycerol 3-phosphate) by esterifying an acyl-group to the sn-2 position of the glycerol backbone. PA is then transferred to the inner mitochondrial membrane to continue cardiolipin synthesis. Fourth, magnesium-dependent phosphatidate cytidylyltransferase catalyzes the conversion of PA into CDP-diacylglycerol. Fifth, CDP-diacylglycerol--glycerol-3-phosphate 3-phosphatidyltransferase synthesizes phosphatidylglycerophosphate (PGP). Sixth, phosphatidylglycerophosphatase and protein-tyrosine phosphatase dephosphorylates PGP to form phosphatidylglycerol (PG). Last, cardiolipin synthase catalyzes the synthesis of cardiolipin by transferring a phosphatidyl group from a second CDP-diacylglycerol to PG. It requires a divalent metal cation cofactor.

Reactions among these elements:
1. Dihydroxyacetone phosphate + NADH => Glycerol 3-phosphate + NAD; enzyme: Glycerol-3-phosphate dehydrogenase [NAD(+)], cytoplasmic (Gpd1)

Proteins:
Glycerol-3-phosphate dehydrogenase [NAD(+)], cytoplasmic (Gpd1, P13707); Glycerol-3-phosphate dehydrogenase [NAD(+)], cytoplasmic (Gpd1, Q5DTS5); 1-Acyl-sn-glycerol-3-phosphate acyltransferase epsilon (Agpat5, Q9D1E8); 1-acyl-sn-glycerol-3-phosphate acyltransferase epsilon (Agpat5, Q8CGN6); Phosphatidate cytidylyltransferase 2 (Cds2, Q99L43); Phosphatidate cytidylyltransferase 2 (Cds2, Q6NSU1); CDP-diacylglycerol--glycerol-3-phosphate 3-phosphatidyltransferase, mitochondrial (Pgs1, Q8BHF7); CDP-diacylglycerol--glycerol-3-phosphate 3-phosphatidyltransferase, mitochondrial (Pgs1, Q8R4R7); Phosphatidylglycerophosphatase and protein-tyrosine phosphatase 1 (Ptpmt1, Q66GT5); Phosphatidylglycerophosphatase and protein-tyrosine phosphatase 1 (Ptpmt1, Q9D622); Glycerol-3-phosphate acyltransferase; Cardiolipin synthase

Genes in the diagram:
Gpam, Crls1

Metabolites:
Coenzyme A; Cytidine monophosphate; Cytidine triphosphate; Dihydroxyacetone phosphate; Eicosatrienoyl-CoA; Glycerol 3-phosphate; Hydrogen Ion; NAD; NADH; PG(16:0/16:0); Phosphate; Pyrophosphate; Water

References:
PMID 3027100, PMID 3755721, PMID 3015943, PMID 1721057, PMID 16682971, PMID 16141072